One carbon pool by folate in Neisseria gonorrhoeae NG-k51.05
Subsystem of 1247414.3 (emmamglass/Bacterial_Pathogens_GENRE_Database), a genome-scale metabolic model of Neisseria gonorrhoeae NG-k51.05. It holds 15 reactions and 12 genes.
The model file names no subsystems; reactions are grouped by the subsystem or pathway that their identifiers have in BiGG, VMH, KEGG or MetaCyc, so a group may be only a fragment of its pathway.
Identifiers like age:AA314_08926 are KEGG genes, often of other species, which seem to stand in for this genome's matching genes.

1. RXN-6321, EC 2.1.2.10
   5-Formyltetrahydrofolate + H+ -> H2O + 5-10-Methenyltetrahydrofolate  (cytosol)
   Genes: age:AA314_08926 or ngk:NGK_1659

2. N2-Formyl-N1-(5-phospho-D-ribosyl)glycinamide formyltransferase, EC 2.1.2.2
   N-Formyl-GAR + 2 H+ + Tetrahydrofolate <-> 5-10-Methenyltetrahydrofolate + GAR + H2O  (cytosol)
   Genes: ngk:NGK_0286

3. Methenyltetrahydrofolate Cyclohydrolase, EC 3.5.4.9
   H+ + 10-Formyltetrahydrofolate <-> H2O + 5-10-Methenyltetrahydrofolate  (cytosol)
   Genes: ngo:NGO1999

4. Methylenetetrahydrofolate Dehydrogenase (Nadp+), EC 1.5.1.5
   NADPH + 5-10-Methenyltetrahydrofolate <-> NADP + 5-10-Methylenetetrahydrofolate  (cytosol)
   Genes: ngo:NGO1999

5. 5-Methyltetrahydrofolate:Nad+ Oxidoreductase, EC 1.5.1.20
   NADH + H+ + 5-10-Methylenetetrahydrofolate <-> 5-Methyltetrahydrofolate + NAD  (cytosol)
   Genes: ngk:NGK_0870

6. 5,10-methylenetetrahydrofolate reductase (FADH)-(NADP), EC 1.5.1.20
   NADPH + H+ + 5-10-Methylenetetrahydrofolate <-> NADP + 5-Methyltetrahydrofolate  (cytosol)
   Genes: ngk:NGK_0870

7. 5-Formyltetrahydrofolate Cyclo-Ligase, EC 6.3.3.2
   ATP + 5-Formyltetrahydrofolate -> ADP + Phosphate + 5-10-Methenyltetrahydrofolate  (cytosol)
   Genes: ngk:NGK_2265

8. 10-Formyltetrahydrofolate:L-methionyl-tRNA N-formyltransferase, EC 2.1.2.9
   L-Methionyl-tRNA + 10-Formyltetrahydrofolate <-> N-Formylmethionyl-tRNA + H+ + Tetrahydrofolate  (cytosol)
   Genes: srb:P148_SR1C001G0826 or ngk:NGK_2398 or exm:U719_10860

9. 5,6,7,8-Tetrahydrofolate:Nadp+ Oxidoreductase, EC 1.5.1.3
   Folate + 2 NADPH + 2 H+ <-> 2 NADP + Tetrahydrofolate  (cytosol)
   Genes: ngo:NGO1694 or this:HZT40_08735

10. 5,6,7,8-tetrahydrofolate:NADP+ oxidoreductase, EC 1.5.1.3
   NADP + Tetrahydrofolate <-> NADPH + H+ + Dihydrofolate  (cytosol)
   Genes: ngo:NGO1694 or this:HZT40_08735

11. Dihydrofolate:NAD+ oxidoreductase, EC 1.5.1.3
   Dihydrofolate + NAD <-> NADH + H+ + Folate  (cytosol)
   Genes: ngo:NGO1694 or this:HZT40_08735

12. 5,6,7,8-Tetrahydrofolate:NAD+ oxidoreductase, EC 1.5.1.3
   2 NAD + Tetrahydrofolate <-> 2 NADH + 2 H+ + Folate  (cytosol)
   Genes: ngo:NGO1694 or this:HZT40_08735

13. Dihydrofolate:NADP+ oxidoreductase, EC 1.5.1.3
   NADP + Dihydrofolate <-> NADPH + H+ + Folate  (cytosol)
   Genes: ngo:NGO1694 or this:HZT40_08735

14. 5,6,7,8-Tetrahydrofolate:NAD+ oxidoreductase, EC 1.5.1.3
   NADH + H+ + Dihydrofolate <-> NAD + Tetrahydrofolate  (cytosol)
   Genes: ngo:NGO1694 or this:HZT40_08735

15. Formate--Tetrahydrofolate Ligase, EC 6.3.4.3
   ATP + Formate + Tetrahydrofolate <-> ADP + Phosphate + 10-Formyltetrahydrofolate  (cytosol)
   Genes: ngk:NGK_0086

Genes: ngk:NGK_0286, srb:P148_SR1C001G0826, ngk:NGK_2398, exm:U719_10860, ngo:NGO1694, this:HZT40_08735, ngk:NGK_0870, age:AA314_08926, ngk:NGK_1659, ngo:NGO1999, ngk:NGK_0086, ngk:NGK_2265